Pathway: Metabolic pathways - Salmonella enterica subsp. enterica serovar Typhimurium DT2 (part 1 of 10)
KEGG pathway senr01100
Organism: Salmonella enterica subsp. enterica serovar Typhimurium DT2 (Prokaryotes > Bacteria > Enterobacteria > Salmonella)
Derived from the reference map by orthology, which does not show that the pathway is active here.
Class: Pathway map

Fatty acid biosynthesis, elongation (module M00083, complete in this genome)
1) Acetyl-[acyl-carrier protein] + Malonyl-[acyl-carrier protein] <=> Acetoacetyl-[acp]. Acetyl-[acyl-carrier protein] + Malonyl-[acyl-carrier protein] <=> Acetoacetyl-[acp] + CO2 + Acyl-carrier protein (R04355, EC 2.3.1.179, 2.3.1.41). Catalysed by 3-oxoacyl-[acyl-carrier-protein] synthase I: fabB (STMDT2_23471); 3-oxoacyl-[acyl-carrier-protein] synthase II: fabF (STMDT2_11321).
2) Acetoacetyl-[acp] <=> (3R)-3-Hydroxybutanoyl-[acyl-carrier protein]. (3R)-3-Hydroxybutanoyl-[acyl-carrier protein] + NADP+ <=> Acetoacetyl-[acp] + NADPH + H+ (R04533, EC 1.1.1.100). Catalysed by 3-oxoacyl-[acyl-carrier protein] reductase: fabG (STMDT2_11301).
3) (3R)-3-Hydroxybutanoyl-[acyl-carrier protein] <=> But-2-enoyl-[acyl-carrier protein]. (3R)-3-Hydroxybutanoyl-[acyl-carrier protein] <=> But-2-enoyl-[acyl-carrier protein] + H2O (R04428, EC 4.2.1.59). Catalysed by 3-hydroxyacyl-[acyl-carrier protein] dehydratase / trans-2-decenoyl-[acyl-carrier protein] isomerase: fabA (STMDT2_10041); 3-hydroxyacyl-[acyl-carrier-protein] dehydratase: fabZ (STMDT2_02291).
4) But-2-enoyl-[acyl-carrier protein] <=> Butyryl-[acp]. Butyryl-[acp] + NAD+ <=> But-2-enoyl-[acyl-carrier protein] + NADH + H+ (R04429, EC 1.3.1.9). Catalysed by enoyl-[acyl-carrier protein] reductase I: fabI (STMDT2_16241). Alternatively: Butyryl-[acp] + NADP+ <=> But-2-enoyl-[acyl-carrier protein] + NADPH + H+ (R04430, EC 1.3.1.10). Catalysed by enoyl-[acyl-carrier protein] reductase I: fabI.
5) Butyryl-[acp] + Malonyl-[acyl-carrier protein] <=> 3-Oxohexanoyl-[acp]. Butyryl-[acp] + Malonyl-[acyl-carrier protein] <=> 3-Oxohexanoyl-[acp] + CO2 + Acyl-carrier protein (R04952, EC 2.3.1.179, 2.3.1.41). Catalysed by 3-oxoacyl-[acyl-carrier-protein] synthase I: fabB; 3-oxoacyl-[acyl-carrier-protein] synthase II: fabF.
6) 3-Oxohexanoyl-[acp] <=> (3R)-3-Hydroxyhexanoyl-[acyl-carrier protein]. (3R)-3-Hydroxyhexanoyl-[acyl-carrier protein] + NADP+ <=> 3-Oxohexanoyl-[acp] + NADPH + H+ (R04953, EC 1.1.1.100). Catalysed by 3-oxoacyl-[acyl-carrier protein] reductase: fabG.
7) (3R)-3-Hydroxyhexanoyl-[acyl-carrier protein] <=> trans-Hex-2-enoyl-[acp]. (3R)-3-Hydroxyhexanoyl-[acyl-carrier protein] <=> trans-Hex-2-enoyl-[acp] + H2O (R04954, EC 4.2.1.59). Catalysed by 3-hydroxyacyl-[acyl-carrier protein] dehydratase / trans-2-decenoyl-[acyl-carrier protein] isomerase: fabA; 3-hydroxyacyl-[acyl-carrier-protein] dehydratase: fabZ.
8) trans-Hex-2-enoyl-[acp] <=> Hexanoyl-[acp]. Hexanoyl-[acp] + NAD+ <=> trans-Hex-2-enoyl-[acp] + NADH + H+ (R04955, EC 1.3.1.9). Catalysed by enoyl-[acyl-carrier protein] reductase I: fabI. Alternatively: Hexanoyl-[acp] + NADP+ <=> trans-Hex-2-enoyl-[acp] + NADPH + H+ (R04956, EC 1.3.1.10). Catalysed by enoyl-[acyl-carrier protein] reductase I: fabI.
9) Hexanoyl-[acp] + Malonyl-[acyl-carrier protein] <=> 3-Oxooctanoyl-[acp]. Hexanoyl-[acp] + Malonyl-[acyl-carrier protein] <=> 3-Oxooctanoyl-[acp] + CO2 + Acyl-carrier protein (R04957, EC 2.3.1.179, 2.3.1.41). Catalysed by 3-oxoacyl-[acyl-carrier-protein] synthase I: fabB; 3-oxoacyl-[acyl-carrier-protein] synthase II: fabF.
10) 3-Oxooctanoyl-[acp] <=> (3R)-3-Hydroxyoctanoyl-[acyl-carrier protein]. (3R)-3-Hydroxyoctanoyl-[acyl-carrier protein] + NADP+ <=> 3-Oxooctanoyl-[acp] + NADPH + H+ (R04536, EC 1.1.1.100). Catalysed by 3-oxoacyl-[acyl-carrier protein] reductase: fabG.
11) (3R)-3-Hydroxyoctanoyl-[acyl-carrier protein] <=> trans-Oct-2-enoyl-[acp]. (3R)-3-Hydroxyoctanoyl-[acyl-carrier protein] <=> trans-Oct-2-enoyl-[acp] + H2O (R04537, EC 4.2.1.59). Catalysed by 3-hydroxyacyl-[acyl-carrier protein] dehydratase / trans-2-decenoyl-[acyl-carrier protein] isomerase: fabA; 3-hydroxyacyl-[acyl-carrier-protein] dehydratase: fabZ.
12) trans-Oct-2-enoyl-[acp] <=> Octanoyl-[acp]. Octanoyl-[acp] + NAD+ <=> trans-Oct-2-enoyl-[acp] + NADH + H+ (R04958, EC 1.3.1.9). Catalysed by enoyl-[acyl-carrier protein] reductase I: fabI. Alternatively: Octanoyl-[acp] + NADP+ <=> trans-Oct-2-enoyl-[acp] + NADPH + H+ (R04959, EC 1.3.1.10). Catalysed by enoyl-[acyl-carrier protein] reductase I: fabI.
13) Octanoyl-[acp] + Malonyl-[acyl-carrier protein] <=> 3-Oxodecanoyl-[acp]. Octanoyl-[acp] + Malonyl-[acyl-carrier protein] <=> 3-Oxodecanoyl-[acp] + CO2 + Acyl-carrier protein (R04960, EC 2.3.1.179, 2.3.1.41). Catalysed by 3-oxoacyl-[acyl-carrier-protein] synthase I: fabB; 3-oxoacyl-[acyl-carrier-protein] synthase II: fabF.
14) 3-Oxodecanoyl-[acp] <=> (3R)-3-Hydroxydecanoyl-[acyl-carrier protein]. (3R)-3-Hydroxydecanoyl-[acyl-carrier protein] + NADP+ <=> 3-Oxodecanoyl-[acp] + NADPH (R04534, EC 1.1.1.100). Catalysed by 3-oxoacyl-[acyl-carrier protein] reductase: fabG.
15) (3R)-3-Hydroxydecanoyl-[acyl-carrier protein] <=> trans-Dec-2-enoyl-[acp]. (3R)-3-Hydroxydecanoyl-[acyl-carrier protein] <=> trans-Dec-2-enoyl-[acp] + H2O (R04535, EC 4.2.1.59). Catalysed by 3-hydroxyacyl-[acyl-carrier protein] dehydratase / trans-2-decenoyl-[acyl-carrier protein] isomerase: fabA; 3-hydroxyacyl-[acyl-carrier-protein] dehydratase: fabZ.
16) trans-Dec-2-enoyl-[acp] <=> Decanoyl-[acp]. Decanoyl-[acp] + NAD+ <=> trans-Dec-2-enoyl-[acp] + NADH + H+ (R04961, EC 1.3.1.9). Catalysed by enoyl-[acyl-carrier protein] reductase I: fabI. Alternatively: Decanoyl-[acp] + NADP+ <=> trans-Dec-2-enoyl-[acp] + NADPH + H+ (R04962, EC 1.3.1.10). Catalysed by enoyl-[acyl-carrier protein] reductase I: fabI.
17) Decanoyl-[acp] + Malonyl-[acyl-carrier protein] <=> 3-Oxododecanoyl-[acp]. Decanoyl-[acp] + Malonyl-[acyl-carrier protein] <=> 3-Oxododecanoyl-[acp] + CO2 + Acyl-carrier protein (R04963, EC 2.3.1.179, 2.3.1.41). Catalysed by 3-oxoacyl-[acyl-carrier-protein] synthase I: fabB; 3-oxoacyl-[acyl-carrier-protein] synthase II: fabF.
18) 3-Oxododecanoyl-[acp] <=> (3R)-3-Hydroxydodecanoyl-[acyl-carrier protein]. (3R)-3-Hydroxydodecanoyl-[acyl-carrier protein] + NADP+ <=> 3-Oxododecanoyl-[acp] + NADPH + H+ (R04964, EC 1.1.1.100). Catalysed by 3-oxoacyl-[acyl-carrier protein] reductase: fabG.
19) (3R)-3-Hydroxydodecanoyl-[acyl-carrier protein] <=> trans-Dodec-2-enoyl-[acp]. (3R)-3-Hydroxydodecanoyl-[acyl-carrier protein] <=> trans-Dodec-2-enoyl-[acp] + H2O (R04965, EC 4.2.1.59). Catalysed by 3-hydroxyacyl-[acyl-carrier protein] dehydratase / trans-2-decenoyl-[acyl-carrier protein] isomerase: fabA; 3-hydroxyacyl-[acyl-carrier-protein] dehydratase: fabZ.
20) trans-Dodec-2-enoyl-[acp] <=> Dodecanoyl-[acyl-carrier protein]. Dodecanoyl-[acyl-carrier protein] + NAD+ <=> trans-Dodec-2-enoyl-[acp] + NADH + H+ (R04724, EC 1.3.1.9). Catalysed by enoyl-[acyl-carrier protein] reductase I: fabI. Alternatively: Dodecanoyl-[acyl-carrier protein] + NADP+ <=> trans-Dodec-2-enoyl-[acp] + NADPH + H+ (R04725, EC 1.3.1.10). Catalysed by enoyl-[acyl-carrier protein] reductase I: fabI.
21) Dodecanoyl-[acyl-carrier protein] + Malonyl-[acyl-carrier protein] <=> 3-Oxotetradecanoyl-[acp]. Dodecanoyl-[acyl-carrier protein] + Malonyl-[acyl-carrier protein] <=> 3-Oxotetradecanoyl-[acp] + CO2 + Acyl-carrier protein (R04726, EC 2.3.1.179, 2.3.1.41). Catalysed by 3-oxoacyl-[acyl-carrier-protein] synthase I: fabB; 3-oxoacyl-[acyl-carrier-protein] synthase II: fabF.
22) 3-Oxotetradecanoyl-[acp] <=> (3R)-3-Hydroxytetradecanoyl-[acyl-carrier protein]. (3R)-3-Hydroxytetradecanoyl-[acyl-carrier protein] + NADP+ <=> 3-Oxotetradecanoyl-[acp] + NADPH + H+ (R04566, EC 1.1.1.100). Catalysed by 3-oxoacyl-[acyl-carrier protein] reductase: fabG.
23) (3R)-3-Hydroxytetradecanoyl-[acyl-carrier protein] <=> trans-Tetradec-2-enoyl-[acp]. (3R)-3-Hydroxytetradecanoyl-[acyl-carrier protein] <=> trans-Tetradec-2-enoyl-[acp] + H2O (R04568, EC 4.2.1.59). Catalysed by 3-hydroxyacyl-[acyl-carrier protein] dehydratase / trans-2-decenoyl-[acyl-carrier protein] isomerase: fabA; 3-hydroxyacyl-[acyl-carrier-protein] dehydratase: fabZ.
24) trans-Tetradec-2-enoyl-[acp] <=> Tetradecanoyl-[acp]. Tetradecanoyl-[acp] + NAD+ <=> trans-Tetradec-2-enoyl-[acp] + NADH + H+ (R04966, EC 1.3.1.9). Catalysed by enoyl-[acyl-carrier protein] reductase I: fabI. Alternatively: Tetradecanoyl-[acp] + NADP+ <=> trans-Tetradec-2-enoyl-[acp] + NADPH + H+ (R04967, EC 1.3.1.10). Catalysed by enoyl-[acyl-carrier protein] reductase I: fabI.
25) Tetradecanoyl-[acp] + Malonyl-[acyl-carrier protein] <=> 3-Oxohexadecanoyl-[acp]. Tetradecanoyl-[acp] + Malonyl-[acyl-carrier protein] <=> 3-Oxohexadecanoyl-[acp] + CO2 + Acyl-carrier protein (R04968, EC 2.3.1.179, 2.3.1.41). Catalysed by 3-oxoacyl-[acyl-carrier-protein] synthase I: fabB; 3-oxoacyl-[acyl-carrier-protein] synthase II: fabF.
26) 3-Oxohexadecanoyl-[acp] <=> (3R)-3-Hydroxypalmitoyl-[acyl-carrier protein]. (3R)-3-Hydroxypalmitoyl-[acyl-carrier protein] + NADP+ <=> 3-Oxohexadecanoyl-[acp] + NADPH + H+ (R04543, EC 1.1.1.100). Catalysed by 3-oxoacyl-[acyl-carrier protein] reductase: fabG.
27) (3R)-3-Hydroxypalmitoyl-[acyl-carrier protein] <=> trans-Hexadec-2-enoyl-[acp]. (3R)-3-Hydroxypalmitoyl-[acyl-carrier protein] <=> trans-Hexadec-2-enoyl-[acp] + H2O (R04544, EC 4.2.1.59). Catalysed by 3-hydroxyacyl-[acyl-carrier protein] dehydratase / trans-2-decenoyl-[acyl-carrier protein] isomerase: fabA; 3-hydroxyacyl-[acyl-carrier-protein] dehydratase: fabZ.
28) trans-Hexadec-2-enoyl-[acp] <=> Hexadecanoyl-[acp]. Hexadecanoyl-[acp] + NAD+ <=> trans-Hexadec-2-enoyl-[acp] + NADH + H+ (R04969, EC 1.3.1.9). Catalysed by enoyl-[acyl-carrier protein] reductase I: fabI. Alternatively: Hexadecanoyl-[acp] + NADP+ <=> trans-Hexadec-2-enoyl-[acp] + NADPH + H+ (R04970, EC 1.3.1.10). Catalysed by enoyl-[acyl-carrier protein] reductase I: fabI.

beta-Oxidation (module M00087, complete in this genome)
1) Palmitoyl-CoA <=> trans-Hexadec-2-enoyl-CoA. Palmitoyl-CoA + FAD <=> trans-Hexadec-2-enoyl-CoA + FADH2 (R01279, EC 1.3.8.7, 1.3.99.-). Catalysed by acyl-CoA dehydrogenase: STMDT2_08331; acyl-CoA dehydrogenase: STMDT2_03071.
2) trans-Hexadec-2-enoyl-CoA <=> (S)-3-Hydroxyhexadecanoyl-CoA. (S)-3-Hydroxyhexadecanoyl-CoA <=> trans-Hexadec-2-enoyl-CoA + H2O (R04738, EC 4.2.1.17). Catalysed by 3-hydroxyacyl-CoA dehydrogenase / enoyl-CoA hydratase / 3-hydroxybutyryl-CoA epimerase: STMDT2_23571; 3-hydroxyacyl-CoA dehydrogenase / enoyl-CoA hydratase / 3-hydroxybutyryl-CoA epimerase / enoyl-CoA isomerase: fadB (STMDT2_38501).
3) (S)-3-Hydroxyhexadecanoyl-CoA <=> 3-Oxopalmitoyl-CoA. (S)-3-Hydroxyhexadecanoyl-CoA + NAD+ <=> 3-Oxopalmitoyl-CoA + NADH + H+ (R04737, EC 1.1.1.35). Catalysed by 3-hydroxyacyl-CoA dehydrogenase / enoyl-CoA hydratase / 3-hydroxybutyryl-CoA epimerase: STMDT2_23571; 3-hydroxyacyl-CoA dehydrogenase / enoyl-CoA hydratase / 3-hydroxybutyryl-CoA epimerase / enoyl-CoA isomerase: fadB.
4) 3-Oxopalmitoyl-CoA <=> Tetradecanoyl-CoA + Acetyl-CoA. Tetradecanoyl-CoA + Acetyl-CoA <=> CoA + 3-Oxopalmitoyl-CoA (R03991, EC 2.3.1.16). Catalysed by acetyl-CoA acyltransferase: STMDT2_23581, fadA (STMDT2_38491).
5) Tetradecanoyl-CoA <=> trans-Tetradec-2-enoyl-CoA. Tetradecanoyl-CoA + FAD <=> trans-Tetradec-2-enoyl-CoA + FADH2 (R03990, EC 1.3.8.7, 1.3.99.-). Catalysed by acyl-CoA dehydrogenase: STMDT2_08331; acyl-CoA dehydrogenase: STMDT2_03071.
6) trans-Tetradec-2-enoyl-CoA <=> (S)-3-Hydroxytetradecanoyl-CoA. (S)-3-Hydroxytetradecanoyl-CoA <=> trans-Tetradec-2-enoyl-CoA + H2O (R04740, EC 4.2.1.17). Catalysed by 3-hydroxyacyl-CoA dehydrogenase / enoyl-CoA hydratase / 3-hydroxybutyryl-CoA epimerase: STMDT2_23571; 3-hydroxyacyl-CoA dehydrogenase / enoyl-CoA hydratase / 3-hydroxybutyryl-CoA epimerase / enoyl-CoA isomerase: fadB.
7) (S)-3-Hydroxytetradecanoyl-CoA <=> 3-Oxotetradecanoyl-CoA. (S)-3-Hydroxytetradecanoyl-CoA + NAD+ <=> 3-Oxotetradecanoyl-CoA + NADH (R04739, EC 1.1.1.35). Catalysed by 3-hydroxyacyl-CoA dehydrogenase / enoyl-CoA hydratase / 3-hydroxybutyryl-CoA epimerase: STMDT2_23571; 3-hydroxyacyl-CoA dehydrogenase / enoyl-CoA hydratase / 3-hydroxybutyryl-CoA epimerase / enoyl-CoA isomerase: fadB.
8) 3-Oxotetradecanoyl-CoA <=> Lauroyl-CoA + Acetyl-CoA. Lauroyl-CoA + Acetyl-CoA <=> CoA + 3-Oxotetradecanoyl-CoA (R03858, EC 2.3.1.16). Catalysed by acetyl-CoA acyltransferase: STMDT2_23581, fadA.
9) Lauroyl-CoA <=> 2-trans-Dodecenoyl-CoA. Lauroyl-CoA + FAD <=> 2-trans-Dodecenoyl-CoA + FADH2 (R03857, EC 1.3.8.7, 1.3.99.-). Catalysed by acyl-CoA dehydrogenase: STMDT2_08331; acyl-CoA dehydrogenase: STMDT2_03071.
10) 2-trans-Dodecenoyl-CoA <=> (S)-3-Hydroxydodecanoyl-CoA. (S)-3-Hydroxydodecanoyl-CoA <=> 2-trans-Dodecenoyl-CoA + H2O (R04170, EC 4.2.1.17). Catalysed by 3-hydroxyacyl-CoA dehydrogenase / enoyl-CoA hydratase / 3-hydroxybutyryl-CoA epimerase: STMDT2_23571; 3-hydroxyacyl-CoA dehydrogenase / enoyl-CoA hydratase / 3-hydroxybutyryl-CoA epimerase / enoyl-CoA isomerase: fadB.
11) (S)-3-Hydroxydodecanoyl-CoA <=> 3-Oxododecanoyl-CoA. (S)-3-Hydroxydodecanoyl-CoA + NAD+ <=> 3-Oxododecanoyl-CoA + NADH + H+ (R04741, EC 1.1.1.35). Catalysed by 3-hydroxyacyl-CoA dehydrogenase / enoyl-CoA hydratase / 3-hydroxybutyryl-CoA epimerase: STMDT2_23571; 3-hydroxyacyl-CoA dehydrogenase / enoyl-CoA hydratase / 3-hydroxybutyryl-CoA epimerase / enoyl-CoA isomerase: fadB.
12) 3-Oxododecanoyl-CoA <=> Decanoyl-CoA + Acetyl-CoA. Decanoyl-CoA + Acetyl-CoA <=> CoA + 3-Oxododecanoyl-CoA (R04742, EC 2.3.1.16). Catalysed by acetyl-CoA acyltransferase: STMDT2_23581, fadA.
13) Decanoyl-CoA <=> trans-Dec-2-enoyl-CoA. Decanoyl-CoA + FAD <=> trans-Dec-2-enoyl-CoA + FADH2 (R04754, EC 1.3.8.7, 1.3.99.-). Catalysed by acyl-CoA dehydrogenase: STMDT2_08331; acyl-CoA dehydrogenase: STMDT2_03071.
14) trans-Dec-2-enoyl-CoA <=> (S)-Hydroxydecanoyl-CoA. (S)-Hydroxydecanoyl-CoA <=> trans-Dec-2-enoyl-CoA + H2O (R04744, EC 4.2.1.17). Catalysed by 3-hydroxyacyl-CoA dehydrogenase / enoyl-CoA hydratase / 3-hydroxybutyryl-CoA epimerase: STMDT2_23571; 3-hydroxyacyl-CoA dehydrogenase / enoyl-CoA hydratase / 3-hydroxybutyryl-CoA epimerase / enoyl-CoA isomerase: fadB.
15) (S)-Hydroxydecanoyl-CoA <=> 3-Oxodecanoyl-CoA. Reaction R04743. No gene is listed for this step.
16) 3-Oxodecanoyl-CoA <=> Octanoyl-CoA + Acetyl-CoA. Octanoyl-CoA + Acetyl-CoA <=> CoA + 3-Oxodecanoyl-CoA (R03778, EC 2.3.1.16). Catalysed by acetyl-CoA acyltransferase: STMDT2_23581, fadA.
17) Octanoyl-CoA <=> trans-Oct-2-enoyl-CoA. Octanoyl-CoA + FAD <=> trans-Oct-2-enoyl-CoA + FADH2 (R03777, EC 1.3.8.7, 1.3.99.-). Catalysed by acyl-CoA dehydrogenase: STMDT2_08331; acyl-CoA dehydrogenase: STMDT2_03071.
18) trans-Oct-2-enoyl-CoA <=> (S)-3-Hydroxyoctanoyl-CoA. (S)-3-Hydroxyoctanoyl-CoA <=> trans-Oct-2-enoyl-CoA + H2O (R04746, EC 4.2.1.17). Catalysed by 3-hydroxyacyl-CoA dehydrogenase / enoyl-CoA hydratase / 3-hydroxybutyryl-CoA epimerase: STMDT2_23571; 3-hydroxyacyl-CoA dehydrogenase / enoyl-CoA hydratase / 3-hydroxybutyryl-CoA epimerase / enoyl-CoA isomerase: fadB.
19) (S)-3-Hydroxyoctanoyl-CoA <=> 3-Oxooctanoyl-CoA. (S)-3-Hydroxyoctanoyl-CoA + NAD+ <=> 3-Oxooctanoyl-CoA + NADH + H+ (R04745, EC 1.1.1.35). Catalysed by 3-hydroxyacyl-CoA dehydrogenase / enoyl-CoA hydratase / 3-hydroxybutyryl-CoA epimerase: STMDT2_23571; 3-hydroxyacyl-CoA dehydrogenase / enoyl-CoA hydratase / 3-hydroxybutyryl-CoA epimerase / enoyl-CoA isomerase: fadB.
20) 3-Oxooctanoyl-CoA <=> Hexanoyl-CoA + Acetyl-CoA. Hexanoyl-CoA + Acetyl-CoA <=> CoA + 3-Oxooctanoyl-CoA (R04747, EC 2.3.1.16). Catalysed by acetyl-CoA acyltransferase: STMDT2_23581, fadA.
21) Hexanoyl-CoA <=> trans-Hex-2-enoyl-CoA. Hexanoyl-CoA + FAD <=> trans-Hex-2-enoyl-CoA + FADH2 (R04751, EC 1.3.8.7, 1.3.99.-). Catalysed by acyl-CoA dehydrogenase: STMDT2_08331; acyl-CoA dehydrogenase: STMDT2_03071.
22) trans-Hex-2-enoyl-CoA <=> (S)-Hydroxyhexanoyl-CoA. (S)-Hydroxyhexanoyl-CoA <=> trans-Hex-2-enoyl-CoA + H2O (R04749, EC 4.2.1.17). Catalysed by 3-hydroxyacyl-CoA dehydrogenase / enoyl-CoA hydratase / 3-hydroxybutyryl-CoA epimerase: STMDT2_23571; 3-hydroxyacyl-CoA dehydrogenase / enoyl-CoA hydratase / 3-hydroxybutyryl-CoA epimerase / enoyl-CoA isomerase: fadB.
23) (S)-Hydroxyhexanoyl-CoA <=> 3-Oxohexanoyl-CoA. (S)-Hydroxyhexanoyl-CoA + NAD+ <=> 3-Oxohexanoyl-CoA + NADH + H+ (R04748, EC 1.1.1.35). Catalysed by 3-hydroxyacyl-CoA dehydrogenase / enoyl-CoA hydratase / 3-hydroxybutyryl-CoA epimerase: STMDT2_23571; 3-hydroxyacyl-CoA dehydrogenase / enoyl-CoA hydratase / 3-hydroxybutyryl-CoA epimerase / enoyl-CoA isomerase: fadB.
24) 3-Oxohexanoyl-CoA <=> Butanoyl-CoA + Acetyl-CoA. Acetyl-CoA + Butanoyl-CoA <=> CoA + 3-Oxohexanoyl-CoA (R01177, EC 2.3.1.16, 2.3.1.9). Catalysed by acetyl-CoA C-acetyltransferase: yqeF (STMDT2_29181); acetyl-CoA acyltransferase: STMDT2_23581, fadA.
25) Butanoyl-CoA <=> Crotonoyl-CoA. Butanoyl-CoA + FAD <=> FADH2 + Crotonoyl-CoA (R01175, EC 1.3.8.7, 1.3.99.-). Catalysed by acyl-CoA dehydrogenase: STMDT2_08331; acyl-CoA dehydrogenase: STMDT2_03071.
26) Crotonoyl-CoA <=> (S)-3-Hydroxybutanoyl-CoA. (S)-3-Hydroxybutanoyl-CoA <=> Crotonoyl-CoA + H2O (R03026, EC 4.2.1.17). Catalysed by 3-hydroxyacyl-CoA dehydrogenase / enoyl-CoA hydratase / 3-hydroxybutyryl-CoA epimerase: STMDT2_23571; 3-hydroxyacyl-CoA dehydrogenase / enoyl-CoA hydratase / 3-hydroxybutyryl-CoA epimerase / enoyl-CoA isomerase: fadB.
27) (S)-3-Hydroxybutanoyl-CoA <=> Acetoacetyl-CoA. (S)-3-Hydroxybutanoyl-CoA + NAD+ <=> Acetoacetyl-CoA + NADH + H+ (R01975, EC 1.1.1.35). Catalysed by 3-hydroxyacyl-CoA dehydrogenase / enoyl-CoA hydratase / 3-hydroxybutyryl-CoA epimerase: STMDT2_23571; 3-hydroxyacyl-CoA dehydrogenase / enoyl-CoA hydratase / 3-hydroxybutyryl-CoA epimerase / enoyl-CoA isomerase: fadB.
28) Acetoacetyl-CoA <=> Acetyl-CoA. 2 Acetyl-CoA <=> CoA + Acetoacetyl-CoA (R00238, EC 2.3.1.16, 2.3.1.9). Catalysed by acetyl-CoA C-acetyltransferase: yqeF; acetyl-CoA acyltransferase: STMDT2_23581, fadA.

Tetrahydrofolate biosynthesis, GTP => THF (module M00126, complete in this genome)
1) GTP <=> Formamidopyrimidine nucleoside triphosphate. GTP + H2O <=> Formamidopyrimidine nucleoside triphosphate (R00428, EC 3.5.4.16). Catalysed by GTP cyclohydrolase IA: folE (STMDT2_21701).
2) Formamidopyrimidine nucleoside triphosphate <=> 2,5-Diaminopyrimidine nucleoside triphosphate. Formamidopyrimidine nucleoside triphosphate + H2O <=> 2,5-Diaminopyrimidine nucleoside triphosphate + Formate (R05046, EC 3.5.4.16). Catalysed by GTP cyclohydrolase IA: folE.
3) 2,5-Diaminopyrimidine nucleoside triphosphate <=> 2,5-Diamino-6-(5'-triphosphoryl-3',4'-trihydroxy-2'-oxopentyl)-amino-4-oxopyrimidine (R05048, EC 3.5.4.16). Catalysed by GTP cyclohydrolase IA: folE.
4) 2,5-Diamino-6-(5'-triphosphoryl-3',4'-trihydroxy-2'-oxopentyl)-amino-4-oxopyrimidine <=> 7,8-Dihydroneopterin 3'-triphosphate. 7,8-Dihydroneopterin 3'-triphosphate + H2O <=> 2,5-Diamino-6-(5'-triphosphoryl-3',4'-trihydroxy-2'-oxopentyl)-amino-4-oxopyrimidine (R04639, EC 3.5.4.16). Catalysed by GTP cyclohydrolase IA: folE.
5) 7,8-Dihydroneopterin 3'-triphosphate <=> Dihydroneopterin phosphate. 7,8-Dihydroneopterin 3'-triphosphate + H2O <=> Dihydroneopterin phosphate + Diphosphate (R04638, EC 3.6.1.67). Catalysed by dihydroneopterin triphosphate diphosphatase: ntpA (STMDT2_18291).
6) Dihydroneopterin phosphate <=> 7,8-Dihydroneopterin. Reaction R04621. No gene is listed for this step.
7) 7,8-Dihydroneopterin <=> 6-(Hydroxymethyl)-7,8-dihydropterin. 7,8-Dihydroneopterin <=> Glycolaldehyde + 6-(Hydroxymethyl)-7,8-dihydropterin (R03504, EC 4.1.2.25). Catalysed by 7,8-dihydroneopterin aldolase/epimerase/oxygenase: folB (STMDT2_30991).
8) 6-(Hydroxymethyl)-7,8-dihydropterin <=> 6-Hydroxymethyl-7,8-dihydropterin diphosphate. ATP + 6-(Hydroxymethyl)-7,8-dihydropterin <=> AMP + 6-Hydroxymethyl-7,8-dihydropterin diphosphate (R03503, EC 2.7.6.3). Catalysed by 2-amino-4-hydroxy-6-hydroxymethyldihydropteridine diphosphokinase: folK (STMDT2_01851).
9) From the product of step 7: 6-(Hydroxymethyl)-7,8-dihydropterin <=> Dihydropteroate. 6-(Hydroxymethyl)-7,8-dihydropterin + 4-Aminobenzoate <=> Dihydropteroate + H2O (R03066, EC 2.5.1.15). Catalysed by dihydropteroate synthase: folP (STMDT2_31861).
10) From the product of step 8: 6-Hydroxymethyl-7,8-dihydropterin diphosphate <=> Dihydropteroate. 6-Hydroxymethyl-7,8-dihydropterin diphosphate + 4-Aminobenzoate <=> Diphosphate + Dihydropteroate (R03067, EC 2.5.1.15). Catalysed by dihydropteroate synthase: folP.
11) Dihydropteroate <=> Dihydrofolate. ATP + Dihydropteroate + L-Glutamate <=> ADP + Orthophosphate + Dihydrofolate (R02237, EC 6.3.2.12, 6.3.2.17). Catalysed by dihydrofolate synthase / folylpolyglutamate synthase: folC (STMDT2_23341).
12) Dihydrofolate <=> Tetrahydrofolate. Tetrahydrofolate + NAD+ <=> Dihydrofolate + NADH + H+ (R00936, EC 1.5.1.3). Catalysed by dihydrofolate reductase: folA (STMDT2_00891). Alternatively: Tetrahydrofolate + NADP+ <=> Dihydrofolate + NADPH + H+ (R00939, EC 1.5.1.3). Catalysed by dihydrofolate reductase: folA.

De novo purine biosynthesis, PRPP + glutamine => IMP (module M00048, complete in this genome)
1) 5-Phospho-alpha-D-ribose 1-diphosphate + L-Glutamine <=> 5-Phosphoribosylamine. 5-Phosphoribosylamine + Diphosphate + L-Glutamate <=> L-Glutamine + 5-Phospho-alpha-D-ribose 1-diphosphate + H2O (R01072, EC 2.4.2.14). Catalysed by amidophosphoribosyltransferase: purF (STMDT2_23311).
2) 5-Phosphoribosylamine <=> 5'-Phosphoribosylglycinamide. ATP + 5-Phosphoribosylamine + Glycine <=> ADP + Orthophosphate + 5'-Phosphoribosylglycinamide (R04144, EC 6.3.4.13). Catalysed by phosphoribosylamine---glycine ligase: purD (STMDT2_40281).
3) 5'-Phosphoribosylglycinamide <=> 5'-Phosphoribosyl-N-formylglycinamide. 10-Formyltetrahydrofolate + 5'-Phosphoribosylglycinamide <=> Tetrahydrofolate + 5'-Phosphoribosyl-N-formylglycinamide (R04325, EC 2.1.2.2). Catalysed by phosphoribosylglycinamide formyltransferase 1: purN (STMDT2_24631). Alternatively: Formate + ATP + 5'-Phosphoribosylglycinamide <=> ADP + Orthophosphate + 5'-Phosphoribosyl-N-formylglycinamide (R06974, EC 6.3.1.21). Catalysed by phosphoribosylglycinamide formyltransferase 2: purT (STMDT2_18111).
4) 5'-Phosphoribosyl-N-formylglycinamide <=> 2-(Formamido)-N1-(5'-phosphoribosyl)acetamidine. ATP + 5'-Phosphoribosyl-N-formylglycinamide + L-Glutamine + H2O <=> ADP + Orthophosphate + 2-(Formamido)-N1-(5'-phosphoribosyl)acetamidine + L-Glutamate (R04463, EC 6.3.5.3). Catalysed by phosphoribosylformylglycinamidine synthase: purL (STMDT2_25261).
5) 2-(Formamido)-N1-(5'-phosphoribosyl)acetamidine <=> Aminoimidazole ribotide. ATP + 2-(Formamido)-N1-(5'-phosphoribosyl)acetamidine <=> ADP + Orthophosphate + Aminoimidazole ribotide (R04208, EC 6.3.3.1). Catalysed by phosphoribosylformylglycinamidine cyclo-ligase: purM (STMDT2_24621).
6) Aminoimidazole ribotide <=> 5-Carboxyamino-1-(5-phospho-D-ribosyl)imidazole. ATP + Aminoimidazole ribotide + HCO3- <=> ADP + Orthophosphate + 5-Carboxyamino-1-(5-phospho-D-ribosyl)imidazole (R07404, EC 6.3.4.18). Catalysed by 5-(carboxyamino)imidazole ribonucleotide synthase: purK (STMDT2_05281).
7) 5-Carboxyamino-1-(5-phospho-D-ribosyl)imidazole <=> 1-(5-Phospho-D-ribosyl)-5-amino-4-imidazolecarboxylate (R07405, EC 5.4.99.18). Catalysed by 5-(carboxyamino)imidazole ribonucleotide mutase: purE (STMDT2_05291).
8) 1-(5-Phospho-D-ribosyl)-5-amino-4-imidazolecarboxylate <=> 1-(5'-Phosphoribosyl)-5-amino-4-(N-succinocarboxamide)-imidazole. ATP + 1-(5-Phospho-D-ribosyl)-5-amino-4-imidazolecarboxylate + L-Aspartate <=> ADP + Orthophosphate + 1-(5'-Phosphoribosyl)-5-amino-4-(N-succinocarboxamide)-imidazole (R04591, EC 6.3.2.6). Catalysed by phosphoribosylaminoimidazole-succinocarboxamide synthase: purC (STMDT2_24501).
9) 1-(5'-Phosphoribosyl)-5-amino-4-(N-succinocarboxamide)-imidazole <=> 1-(5'-Phosphoribosyl)-5-amino-4-imidazolecarboxamide. 1-(5'-Phosphoribosyl)-5-amino-4-(N-succinocarboxamide)-imidazole <=> Fumarate + 1-(5'-Phosphoribosyl)-5-amino-4-imidazolecarboxamide (R04559, EC 4.3.2.2). Catalysed by adenylosuccinate lyase: purB (STMDT2_11681).
10) 1-(5'-Phosphoribosyl)-5-amino-4-imidazolecarboxamide <=> 1-(5'-Phosphoribosyl)-5-formamido-4-imidazolecarboxamide. 10-Formyltetrahydrofolate + 1-(5'-Phosphoribosyl)-5-amino-4-imidazolecarboxamide <=> Tetrahydrofolate + 1-(5'-Phosphoribosyl)-5-formamido-4-imidazolecarboxamide (R04560, EC 2.1.2.3). Catalysed by phosphoribosylaminoimidazolecarboxamide formyltransferase / IMP cyclohydrolase: purH (STMDT2_40291).
11) 1-(5'-Phosphoribosyl)-5-formamido-4-imidazolecarboxamide <=> IMP. IMP + H2O <=> 1-(5'-Phosphoribosyl)-5-formamido-4-imidazolecarboxamide (R01127, EC 3.5.4.10). Catalysed by phosphoribosylaminoimidazolecarboxamide formyltransferase / IMP cyclohydrolase: purH.

Pentose phosphate pathway (Pentose phosphate cycle) (module M00004, complete in this genome)
1) beta-D-Glucose 6-phosphate <=> D-Glucono-1,5-lactone 6-phosphate. beta-D-Glucose 6-phosphate + NADP+ <=> D-Glucono-1,5-lactone 6-phosphate + NADPH + H+ (R02736, EC 1.1.1.363, 1.1.1.49). Catalysed by glucose-6-phosphate 1-dehydrogenase: zwf (STMDT2_18141). Alternatively: beta-D-Glucose 6-phosphate + NAD+ <=> D-Glucono-1,5-lactone 6-phosphate + NADH + H+ (R10907, EC 1.1.1.363). Catalysed by glucose-6-phosphate 1-dehydrogenase: zwf.
2) D-Glucono-1,5-lactone 6-phosphate <=> 6-Phospho-D-gluconate. D-Glucono-1,5-lactone 6-phosphate + H2O <=> 6-Phospho-D-gluconate (R02035, EC 3.1.1.31). Catalysed by 6-phosphogluconolactonase: ybhE (STMDT2_07631).
3) 6-Phospho-D-gluconate <=> D-Ribulose 5-phosphate. 6-Phospho-D-gluconate + NADP+ <=> D-Ribulose 5-phosphate + CO2 + NADPH + H+ (R01528, EC 1.1.1.44). Catalysed by 6-phosphogluconate dehydrogenase: gnd (STMDT2_20551). Alternatively: 6-Phospho-D-gluconate + NAD+ <=> D-Ribulose 5-phosphate + CO2 + NADH + H+ (R10221, EC 1.1.1.343). Catalysed by 6-phosphogluconate dehydrogenase: gnd.
4) D-Ribulose 5-phosphate <=> D-Xylulose 5-phosphate (R01529, EC 5.1.3.1). Catalysed by ribulose-phosphate 3-epimerase: rpe (STMDT2_33701), STMDT2_39431.
5) From the product of step 3: D-Ribulose 5-phosphate <=> D-Ribose 5-phosphate. D-Ribose 5-phosphate <=> D-Ribulose 5-phosphate (R01056, EC 5.3.1.6). Catalysed by ribose 5-phosphate isomerase A: rpiA (STMDT2_29591).
6) D-Ribose 5-phosphate + D-Xylulose 5-phosphate <=> Sedoheptulose 7-phosphate + D-Glyceraldehyde 3-phosphate. Sedoheptulose 7-phosphate + D-Glyceraldehyde 3-phosphate <=> D-Ribose 5-phosphate + D-Xylulose 5-phosphate (R01641, EC 2.2.1.1). Catalysed by transketolase: STMDT2_23091, STMDT2_23101, tktB (STMDT2_24371), tktA (STMDT2_29721).
7) Sedoheptulose 7-phosphate + D-Glyceraldehyde 3-phosphate <=> D-Erythrose 4-phosphate + D-Fructose 6-phosphate (R08575, EC 2.2.1.2). Catalysed by transaldolase: talB (STMDT2_00071), tal (STMDT2_24361).
8) D-Erythrose 4-phosphate + D-Xylulose 5-phosphate <=> D-Fructose 6-phosphate + D-Glyceraldehyde 3-phosphate. D-Fructose 6-phosphate + D-Glyceraldehyde 3-phosphate <=> D-Erythrose 4-phosphate + D-Xylulose 5-phosphate (R01067, EC 2.2.1.1). Catalysed by transketolase: STMDT2_23091, STMDT2_23101, tktB, tktA.
9) D-Fructose 6-phosphate <=> alpha-D-Glucose 6-phosphate. alpha-D-Glucose 6-phosphate <=> D-Fructose 6-phosphate (R13199, EC 5.3.1.9). Catalysed by glucose-6-phosphate isomerase: pgi (STMDT2_40711); glucose-6-phosphate isomerase, archaeal: STMDT2_26631.
10) alpha-D-Glucose 6-phosphate <=> beta-D-Glucose 6-phosphate (R02739, EC 5.1.3.15, 5.3.1.9). Catalysed by glucose-6-phosphate 1-epimerase: yeaD (STMDT2_12211); glucose-6-phosphate isomerase: pgi; glucose-6-phosphate isomerase, archaeal: STMDT2_26631.

Citrate cycle (TCA cycle, Krebs cycle) (module M00009, complete in this genome)
1) Acetyl-CoA + Oxaloacetate <=> Citrate. Citrate + CoA <=> Acetyl-CoA + H2O + Oxaloacetate (R00351, EC 2.3.3.1, 2.3.3.5). Catalysed by citrate synthase: gltA (STMDT2_07131); 2-methylcitrate synthase: prpC (STMDT2_03651).
